Transport, Vacuolar in Saccharomyces cerevisiae S288C
Subsystem of Results_151015_negative_control_0.25_iMM904_NADcorrected_1127_FTHFLm (tlawrence3/Tasmanian-Devil), a genome-scale metabolic model of Saccharomyces cerevisiae S288C. It holds 7 reactions.
The model file names no subsystems; reactions are grouped by the subsystem or pathway that their identifiers have in BiGG, VMH, KEGG or MetaCyc, so a group may be only a fragment of its pathway.

1. CO2 vacuolar transport
   CO2 [cytosol] <=> CO2 [vacuole]

2. Glycogen vacuolar  transport  via autophagy
   Glycogen [cytosol] => Glycogen [vacuole]

3. Glucose transport  vacuolar
   D_Glucose [cytosol] <=> D_Glucose [vacuole]

4. H2O transport  vacuolar
   H2O [cytosol] <=> H2O [vacuole]

5. Phosphatidylethanolamine vacuolar transport  yeast specific
   phosphatidylethanolamine yeast specific [cytosol] <=> phosphatidylethanolamine yeast specific [vacuole]

6. Phosphatidylserine vacuolar transport  yeast specific
   phosphatidylserine yeast specific [cytosol] <=> phosphatidylserine yeast specific [vacuole]

7. Trehalose vacuolar transport via proton symport
   H [cytosol] + Trehalose [cytosol] <=> H [vacuole] + Trehalose [vacuole]